Shewanella_baltica_S15_bc12_testmultiplegenomes (TheMEMOLab/SalmonMicrobialGenomeAtlas_SMGA): Pantothenate and CoA biosynthesis
Organism: Shewanella baltica
13 reactions and 11 genes.
The model file names no subsystems; reactions are grouped by the subsystem or pathway that their identifiers have in BiGG, VMH, KEGG or MetaCyc, so a group may be only a fragment of its pathway.

reaction | equation | compartment | EC | gene rule | PMID
R_rxn01790: Pantoate NADP plus 2 oxidoreductase | NADP+ + pant_R <=> H+ + NADPH + 2-Dehydropantoate | cytosol | 1.1.1.169 | Shewanella_baltica_S15_bc12__testmultiplegenomes.RAST.CDS.768 | -
R_rxn00912: 5 10 Methylenetetrahydrofolate 3 methyl 2 oxobutanoate hydroxymethyltransferase | H2O + 5,10-Methylenetetrahydrofolate + 3-Methyl-2-oxobutanoate <=> 5,6,7,8-Tetrahydrofolate + 2-Dehydropantoate | cytosol | 2.1.2.11 | Shewanella_baltica_S15_bc12__testmultiplegenomes.RAST.CDS.3680 or Shewanella_baltica_S15_bc12__testmultiplegenomes.RAST.CDS.3029 | -
R_rxn02128: ATP pantothenate 4 phosphotransferase | ATP + Pantetheine => H+ + ADP + Pantetheine 4'-phosphate | cytosol | 2.7.1.33, 2.7.1.34 | Shewanella_baltica_S15_bc12__testmultiplegenomes.RAST.CDS.192 | -
R_rxn02175: ATP pantetheine 4 phosphate adenylyltransferase | ATP + Pantetheine 4'-phosphate => Diphosphate + Dephospho-CoA | cytosol | 2.7.7.3 | Shewanella_baltica_S15_bc12__testmultiplegenomes.RAST.CDS.4669 | -
R_rxn00100: ATP dephospho CoA 3 phosphotransferase | ATP + Dephospho-CoA => H+ + ADP + CoA | cytosol | 2.7.1.24 | Shewanella_baltica_S15_bc12__testmultiplegenomes.RAST.CDS.413 | -
R_rxn02186: 2 3 Dihydroxy 3 methylbutanoate NADP plus oxidoreductase isomerizing | H+ + NADPH + alac_S <=> NADP+ + (R)-2,3-Dihydroxy-3-methylbutanoate | cytosol | 1.1.1.86 | Shewanella_baltica_S15_bc12__testmultiplegenomes.RAST.CDS.336 | -
R_rxn00898: 2 3 Dihydroxy 3 methylbutanoate hydro lyase | (R)-2,3-Dihydroxy-3-methylbutanoate => H2O + 3-Methyl-2-oxobutanoate | cytosol | 4.2.1.9 | Shewanella_baltica_S15_bc12__testmultiplegenomes.RAST.CDS.339 | -
R_rxn12510: ATP pantothenate 4 phosphotransferase | ATP + pnto_R => H+ + ADP + D-4'-Phosphopantothenate | cytosol | 2.7.1.33 | Shewanella_baltica_S15_bc12__testmultiplegenomes.RAST.CDS.192 | -
R_rxn09177: 4 Phosphopantothenate L cysteine ligase | CTP + L-Cysteine + D-4'-Phosphopantothenate => 2 H+ + Diphosphate + CMP + N-((R)-4-Phosphopantothenoyl)-L-cysteine | cytosol | 6.3.2.5 | Shewanella_baltica_S15_bc12__testmultiplegenomes.RAST.CDS.4245 | -
R_rxn02341: N R 4 Phosphopantothenoyl L cysteine carboxy lyase | H+ + N-((R)-4-Phosphopantothenoyl)-L-cysteine => CO2 + Pantetheine 4'-phosphate | cytosol | 4.1.1.36 | Shewanella_baltica_S15_bc12__testmultiplegenomes.RAST.CDS.4245 | -
R_rxn12512: 4 Phosphopantothenate L cysteine ligase | ATP + L-Cysteine + D-4'-Phosphopantothenate => 2 H+ + Diphosphate + AMP + N-((R)-4-Phosphopantothenoyl)-L-cysteine | cytosol | 6.3.2.5, 6.3.2.51 | Shewanella_baltica_S15_bc12__testmultiplegenomes.RAST.CDS.4245 | -
R_rxn06022: Acyl carrier protein 4 pantetheine phosphohydrolase | H2O + ACP => 2 H+ + Pantetheine 4'-phosphate + Apoprotein | cytosol | 3.1.4.14 | Shewanella_baltica_S15_bc12__testmultiplegenomes.RAST.CDS.2905 | -
R_rxn06023: CoA apo acyl carrier protein pantetheinephosphotransferase | CoA + Apoprotein <=> Adenosine 3',5'-bisphosphate + ACP | cytosol | 2.7.8.-, 2.7.8.7 | Shewanella_baltica_S15_bc12__testmultiplegenomes.RAST.CDS.1246 | -